CP012830 (sDiegoMart/coralme): Glyoxylate Metabolism
Organism: an organism or community that the file does not name
4 reactions and 4 genes.
The model file names no subsystems; reactions are grouped by the subsystem or pathway that their identifiers have in BiGG, VMH, KEGG or MetaCyc, so a group may be only a fragment of its pathway.

- ATP + (R)-Glycerate -> ADP + H+ + 3-Phospho-D-glycerate in the cytosol. Glycerate kinase (EC 2.7.1.31), encoded by G_PA14_50760.
- H+ + NADH + Glyoxylate -> NAD+ + Glycolate in the cytosol. Glycolate dehydrogenase (NAD) (EC 1.1.1.26, 1.1.1.29, 1.1.1.79), encoded by G_PA14_61210.
- H+ + NADPH + Glyoxylate -> NADP+ + Glycolate in the cytosol. Glycolate dehydrogenase (NADP) (EC 1.1.1.79, 1.1.1.81), encoded by G_PA14_45030.
- H+ + 2 Glyoxylate -> CO2 + 2-Hydroxy-3-oxopropanoate in the cytosol. Glyoxalate carboligase (EC 4.1.1.47), encoded by G_PA14_45000.

Genes: G_PA14_50760, G_PA14_61210, G_PA14_45030, G_PA14_45000